Glycolysis / Gluconeogenesis in Colwellia psychrerythraea 34H
Subsystem of KBase model GCF_000012325.1, a genome-scale metabolic model of Colwellia psychrerythraea 34H. It holds 23 reactions and 40 genes.
The model file names no subsystems; reactions are grouped by the subsystem or pathway that their identifiers have in BiGG, VMH, KEGG or MetaCyc, so a group may be only a fragment of its pathway.

- ATP + Oxaloacetate -> ADP + CO2 + Phosphoenolpyruvate in the cytosol. ATP:oxaloacetate carboxy-lyase (transphosphorylating;phosphoenolpyruvate-forming) (EC 4.1.1.49), encoded by CPS_RS20615.
- ATP + Pyruvate <-> ADP + Phosphoenolpyruvate + H+ in the cytosol. ATP:pyruvate 2-O-phosphotransferase (EC 2.7.1.40), encoded by CPS_RS10150.
- 2-Phospho-D-glycerate <-> H2O + Phosphoenolpyruvate in the cytosol. 2-phospho-D-glycerate hydro-lyase (phosphoenolpyruvate-forming) (EC 4.2.1.11), encoded by CPS_RS18375 and CPS_RS11850.
- NAD + L-Lactate <-> NADH + Pyruvate + H+ in the cytosol. (S)-Lactate:NAD+ oxidoreductase (EC 1.1.1.27), encoded by CPS_RS09240.
- Pyruvate + TPP + H+ -> CO2 + 2-Hydroxyethyl-ThPP in the cytosol. pyruvate:thiamin diphosphate acetaldehydetransferase (decarboxylating) (EC 1.2.4.1, 2.2.1.6, 4.1.1.1), encoded by CPS_RS03080 or (CPS_RS21800 and CPS_RS14470 and CPS_RS21805 and CPS_RS14475) or CPS_RS21635.
- Lipoamide + 2-Hydroxyethyl-ThPP <-> TPP + S-Acetyldihydrolipoamide in the cytosol. 2-(alpha-Hydroxyethyl)thiamine diphosphate:lipoamide (EC 1.2.4.1), encoded by CPS_RS21635.
- TPP + Acetaldehyde <-> 2-Hydroxyethyl-ThPP in the cytosol. rxn00544 (EC 4.1.1.1), encoded by CPS_RS03080.
- Acetyl-CoA + Dihydrolipoamide <-> CoA + S-Acetyldihydrolipoamide in the cytosol. acetyl-CoA:enzyme N6-(dihydrolipoyl)lysine S-acetyltransferase (EC 2.3.1.12), encoded by CPS_RS21630 or CPS_RS13660.
- 2-Phospho-D-glycerate <-> 3-Phosphoglycerate in the cytosol. 2-Phospho-D-glycerate 2,3-phosphomutase (EC 5.4.2.1, 5.4.2.11, 5.4.2.12), encoded by CPS_RS19665.
- ATP + 3-Phosphoglycerate <-> ADP + 1,3-Bisphospho-D-glycerate in the cytosol. ATP:3-phospho-D-glycerate 1-phosphotransferase (EC 2.7.2.3), encoded by CPS_RS17335.
- NAD + Phosphate + Glyceraldehyde3-phosphate <-> NADH + H+ + 1,3-Bisphospho-D-glycerate in the cytosol. D-Glyceraldehyde-3-phosphate:NAD+ oxidoreductase(phosphorylating) (EC 1.2.1.12, 1.2.1.59), encoded by CPS_RS14975 and CPS_RS10415.
- H2O + 1,3-Bisphospho-D-glycerate -> Phosphate + H+ + 3-Phosphoglycerate in the cytosol. 3-Phospho-D-glyceroyl phosphate phosphohydrolase (EC 3.6.1.7), encoded by CPS_RS10005.
- NADPH + H+ + 1,3-Bisphospho-D-glycerate -> NADP + Phosphate + Glyceraldehyde3-phosphate in the cytosol. D-Glyceraldehyde-3-phosphate:NADP+ oxidoreductase(phosphorylating) (EC 1.2.1.13, 1.2.1.59), encoded by CPS_RS10435.
- Glyceraldehyde3-phosphate <-> Glycerone-phosphate in the cytosol. D-glyceraldehyde-3-phosphate aldose-ketose-isomerase (EC 5.3.1.1), encoded by CPS_RS15390.
- H2O + NADP + Glyceraldehyde3-phosphate -> NADPH + 2 H+ + 3-Phosphoglycerate in the cytosol. D-glyceraldehyde 3-phosphate:NADP+ oxidoreductase (EC 1.2.1.9), encoded by CPS_RS14995.
- NAD + Ethanol <-> NADH + H+ + Acetaldehyde in the cytosol. Ethanol:NAD+ oxidoreductase (EC 1.1.1.1, 1.1.1.71), encoded by CPS_RS17250.
- H2O + NAD + Acetaldehyde -> NADH + Acetate + 2 H+ in the cytosol. Acetaldehyde:NAD+ oxidoreductase (EC 1.2.1.3, 1.2.1.5), encoded by CPS_RS08355 and CPS_RS00435 and CPS_RS04390 and CPS_RS05870 and CPS_RS09120 and CPS_RS01735 and CPS_RS15295 and CPS_RS20985.
- ATP + CoA + Acetate <-> PPi + AMP + Acetyl-CoA + H+ in the cytosol. Acetate:CoA ligase (AMP-forming) (EC 6.2.1.1), encoded by CPS_RS17690.
- Glucose-1-phosphate <-> D-glucose-6-phosphate in the cytosol. alpha-D-Glucose 1-phosphate 1,6-phosphomutase (EC 5.4.2.2, 5.4.2.5), encoded by CPS_RS07035.
- D-glucose-6-phosphate <-> beta-D-Glucose 6-phosphate in the cytosol. alpha-D-Glucose 6-phosphate ketol-isomerase (EC 5.1.3.15, 5.3.1.9), encoded by CPS_RS04540 and CPS_RS09355.
- beta-D-Glucose 6-phosphate <-> D-fructose-6-phosphate in the cytosol. beta-D-Glucose 6-phosphate ketol-isomerase (EC 5.3.1.9), encoded by CPS_RS04540 and CPS_RS09355.
- ATP + beta-D-Glucose <-> ADP + H+ + beta-D-Glucose 6-phosphate in the cytosol. ATP:beta-D-glucose 6-phosphotransferase (EC 2.7.1.1, 2.7.1.2), encoded by CPS_RS04360 and CPS_RS16600 and CPS_RS04330 and CPS_RS01125 and CPS_RS10645.
- D-Glucose <-> beta-D-Glucose in the cytosol. D-glucose 1-epimerase (EC 5.1.3.3), encoded by CPS_RS16215.